One subsystem of AGORA 1.03 Corynebacterium ammoniagenes DSM 20306, a genome-scale metabolic model of Corynebacterium ammoniagenes DSM 20306: 4 reactions and 3 genes.

reaction | equation | compartment | EC | gene rule | PMID
galactarate dehydratase | D-Galactarate => 5-Dehydro-4-deoxy-D-glucarate + H2O | cytosol | 4.2.1.42 | g.2775.peg.2249 | -
5-Dehydro-4-deoxy-D-glucarate hydro-lyase (decarboxylating) | 5-Dehydro-4-deoxy-D-glucarate + H+ <=> 2,5-Dioxopentanoate + CO2 + H2O | cytosol | - | g.2775.peg.1089 | -
glucarate dehydratase | D-glucarate(2-) => 5-Dehydro-4-deoxy-D-glucarate + H2O | cytosol | 4.2.1.40 | g.2775.peg.1030 | -
D-glucarate hydro-lyase | D-glucarate(2-) => 2-Dehydro-3-deoxy-D-glucarate + H2O | cytosol | - | g.2775.peg.1030 | -

Genes: g.2775.peg.1089, g.2775.peg.2249, g.2775.peg.1030

Subsystem: Ascorbate and aldarate metabolism